AGORA2 Streptococcus pneumoniae ST556: Pyrimidine synthesis
Organism: Streptococcus pneumoniae ST556
22 reactions and 15 genes.

1. Carbamoyl-Phosphate Synthase (Glutamine-Hydrolysing), EC 6.3.5.5
   2 ATP + L-glutamine + H2O + Bicarbonate -> 2 ADP + Carbamoyl phosphate + L-glutamate + 2 H+ + phosphate  (cytosol)
   Genes: 1130804.3.987_4.peg or 1130804.3.988_1.peg
   Rhea 18636; KEGG R00575; MetaNetX MNXR96485

2. aspartate carbamoyltransferase, EC 2.1.3.2
   L-aspartate + Carbamoyl phosphate -> N-Carbamoyl-L-aspartate + H+ + phosphate  (cytosol)
   Genes: 1130804.3.986_5.peg
   Rhea 20016; KEGG R01397; MetaNetX MNXR96080

3. Dihydroorotase, EC 3.5.2.3
   (S)-dihydroorotate + H2O <-> N-Carbamoyl-L-aspartate + H+  (cytosol)
   Genes: 1130804.3.1220_6.peg
   Rhea 24299; KEGG R01993; MetaNetX MNXR97428

4. CTP Synthase (Glutamine), EC 6.3.4.2
   ATP + L-glutamine + H2O + UTP -> ADP + CTP + L-glutamate + 2 H+ + phosphate  (cytosol)
   Genes: 1130804.3.576_19.peg
   Rhea 26429; KEGG R00573; MetaNetX MNXR96945

5. Fumarate dependent DHORD, EC 1.3.98.1
   (S)-dihydroorotate + Fumarate -> Orotate + Succinate  (cytosol)
   Genes: 1130804.3.817_9.peg

6. Orotidine-5-phosphate pyrophosphate phosphoribosyltransferase, EC 2.4.2.10
   Orotate + 5-Phospho-alpha-D-ribose 1-diphosphate -> Orotidine 5-phosphate + Diphosphate  (cytosol)
   Genes: 1130804.3.754_13.peg
   MetaNetX MNXR69599

7. Orotidine-5-Phosphate Decarboxylase, EC 4.1.1.23
   H+ + Orotidine 5-phosphate -> CO2 + UMP  (cytosol)
   Genes: 1130804.3.753_14.peg
   Rhea 11599; KEGG R00965; MetaNetX MNXR102190

8. Uridine Kinase (ATP:Uridine), EC 2.7.1.213, 2.7.1.48
   ATP + Uridine -> ADP + H+ + UMP  (cytosol)
   Genes: MYY_RS05240
   KEGG R00964; MetaNetX MNXR105162

9. cytidine kinase (dCTP:Cytidine), EC 2.7.1.48
   Cytidine + dCTP -> CMP + dCDP + H+  (cytosol)
   Genes: MYY_RS05240
   MetaNetX MNXR73903

10. cytidine kinase (dUTP:Cytidine), EC 2.7.1.48
   Cytidine + dUTP -> CMP + dUDP + H+  (cytosol)
   Genes: MYY_RS05240
   MetaNetX MNXR73904

11. cytidine kinase (dATP:Cytidine), EC 2.7.1.48
   Cytidine + dATP -> CMP + dADP + H+  (cytosol)
   Genes: MYY_RS05240
   MetaNetX MNXR59265

12. cytidine kinase (dGTP:Cytidine), EC 2.7.1.48
   Cytidine + dGTP -> CMP + dGDP + H+  (cytosol)
   Genes: MYY_RS05240
   MetaNetX MNXR73843

13. cytidine kinase (dTTP:Cytidine), EC 2.7.1.48
   Cytidine + dTTP -> CMP + dTDP + H+  (cytosol)
   Genes: MYY_RS05240
   MetaNetX MNXR73844

14. uridine kinase (GTP:Uridine), EC 2.7.1.48
   GTP + Uridine -> GDP + H+ + UMP  (cytosol)
   Genes: MYY_RS05240
   KEGG R00968; MetaNetX MNXR105163

15. uridine kinase (ITP:Uridine), EC 2.7.1.48
   ITP(3-) + Uridine -> H+ + IDP(3-) + UMP  (cytosol)
   Genes: MYY_RS05240
   KEGG R00970; MetaNetX MNXR105164

16. uridine kinase (UTP:Uridine), EC 2.7.1.48
   Uridine + UTP -> H+ + UDP + UMP  (cytosol)
   Genes: MYY_RS05240
   MetaNetX MNXR73712

17. uridine kinase (dCTP:Uridine), EC 2.7.1.48
   dCTP + Uridine -> dCDP + H+ + UMP  (cytosol)
   Genes: MYY_RS05240
   MetaNetX MNXR73895

18. uridine kinase (dUTP:Uridine), EC 2.7.1.48
   dUTP + Uridine -> dUDP + H+ + UMP  (cytosol)
   Genes: MYY_RS05240
   MetaNetX MNXR73896

19. uridine kinase (dATP:Uridine), EC 2.7.1.48
   dATP + Uridine -> dADP + H+ + UMP  (cytosol)
   Genes: MYY_RS05240
   MetaNetX MNXR59266

20. uridine kinase (dGTP:Uridine), EC 2.7.1.48
   dGTP + Uridine -> dGDP + H+ + UMP  (cytosol)
   Genes: MYY_RS05240
   MetaNetX MNXR73814

21. uridine kinase (dTTP:Uridine), EC 2.7.1.48
   dTTP + Uridine -> dTDP + H+ + UMP  (cytosol)
   Genes: MYY_RS05240
   MetaNetX MNXR73845

22. yUMP synthetase, EC 4.2.1.70
   alpha-D-Ribose 5-phosphate + uracil <-> H2O + Pseudouridine 5-phosphate  (cytosol)
   Genes: (MYY_RS07850 and MYY_RS05225) or ((MYY_RS03725 or MYY_RS01850) and unknown gene and MYY_RS06505 and unknown genes and MYY_RS09125)
   MetaNetX MNXR70083